SRR9205702.asm1 (Gibbons-Lab/2021_microbiome_course_data): Purine metabolism
Organism: an organism or community that the file does not name
8 reactions and 5 genes.
The model file names no subsystems; reactions are grouped by the subsystem or pathway that their identifiers have in BiGG, VMH, KEGG or MetaCyc, so a group may be only a fragment of its pathway.

- DGDP + H+ + Phosphoenolpyruvate → DGTP + Pyruvate in the cytosol. DGTP:pyruvate 2-O-phosphotransferase, cytosol (EC 2.7.1.40), encoded by k141_14_57.
- Allantoin [extracellular space] + H+ [extracellular space] → Allantoin [cytosol] + H+ [cytosol]. Allantoin transport in via proton symport, no gene assigned.
- ADP + ATP + 4 H+ → P1,P3-Bis(5-adenosyl) triphosphate + Diphosphate in the cytosol. AP3S, encoded by k141_58_160.
- H2O + P1,P3-Bis(5-adenosyl) triphosphate → ADP + AMP + 5 H+ in the cytosol. TPHAP, no gene assigned.
- ATP + Deoxyguanosine → ADP + DGMP + H+ in the cytosol. Deoxyguanosine kinase (EC 2.7.1.113, 2.7.1.145, 2.7.1.74), encoded by k141_14_38 or k141_34_162.
- ATP + GTP + 6 H+ → AMP + PppGpp in the cytosol. GDPDPKE, encoded by k141_34_196.
- H2O + PppGpp → GTP + 7 H+ + Diphosphate in the cytosol. PPGPPDPE, encoded by k141_34_196.
- DADP + H+ + Phosphoenolpyruvate → DATP + Pyruvate in the cytosol. DATP:pyruvate O2-phosphotransferase Purine metabolism EC:2.7.1.40, encoded by k141_14_57.

Genes: k141_14_57, k141_58_160, k141_14_38, k141_34_162, k141_34_196